One subsystem of Model Exported from COBRA Toolbox (emilpaulitz/PCM), a genome-scale metabolic model of Arabidopsis thaliana: 3 reactions and 6 genes.

1. S-adenosyl-L-homocysteine hydrolase, EC 3.13.2.1
   H2O, water + Adenosylhomocysteine -> Homocysteine + Adenosine  (chloroplast)
   Genes: Potri.001G320500 or Potri.017G059400
   Note: Evidence and GPR from Uniprot or BRENDA

2. 5-Methyltetrahydropteroyltri-L-glutamate:L-homocysteine S-methyltransferase, EC 2.1.1.14
   Homocysteine + 5-Methyltetrahydropteroyltri-L-glutamate -> L-Methionine + Tetrahydropteroyltri-L-glutamate  (chloroplast)
   Genes: lcl_SMMG02000005.1_prot_KAA3473279.1_2954 or lcl_SMMG02000006.1_prot_KAA3468593.1_418

3. ATP:L-methionine S-adenosyltransferase, EC 2.5.1.6
   H2O, water + Adenosine 5-triphosphate + L-Methionine -> Orthophosphate + Diphosphate, Pyrophosphate + S-Adenosylmethionine  (chloroplast)
   Genes: GRMZM2G120302_T02.CDS or GRMZM2G120302_T01.CDS
   Note: Evidence and GPR from Uniprot or BRENDA

Genes: lcl_SMMG02000005.1_prot_KAA3473279.1_2954, lcl_SMMG02000006.1_prot_KAA3468593.1_418, GRMZM2G120302_T02.CDS, GRMZM2G120302_T01.CDS, Potri.001G320500, Potri.017G059400

Subsystem: MetaCyc:S-adenosyl-L-methionine salvage II